Pathway: Sulfur relay system - Rhizobium sp. ACO-34A
KEGG pathway rhia04122
Organism: Rhizobium sp. ACO-34A (Prokaryotes > Bacteria > Alphaproteobacteria > Rhizobium)
Projected from a reference pathway through KEGG orthologs, so not all of it need apply to this organism.
Only part of this genome's gene assignments is listed here.
Class: Genetic Information Processing > Folding, sorting and degradation

Genes:
ACO34A_16290: tRNA 2-thiouridine(34) synthase MnmA [K00566; EC 2.8.1.13]
ACO34A_10030: 3-mercaptopyruvate sulfurtransferase [K01011; EC 2.8.1.1, 2.8.1.2]
ACO34A_19030: 3-mercaptopyruvate sulfurtransferase [K01011; EC 2.8.1.1, 2.8.1.2]
